The Consensus Genome-Scale Metabolic Model of Yeast (hongzhonglu/digital_cell_course): Methylglyoxal metabolism
Organism: Saccharomyces cerevisiae S288C
6 reactions and 6 genes.

reaction | equation | compartment | EC | gene rule | PMID
r_4175: Putative aryl-alcohol dehydrogenase AAD3 (EC 1.1.1.-) | NAD + 3-chlorobenzyl alcohol ⇌ H+ + NADH + 3-chlorobenzaldehyde | cytoplasm | 1.1.1.- | AAD3 or AAD4 or AAD10 or AAD14 or AAD15 or YPL088W | -
r_4176: Putative aryl-alcohol dehydrogenase AAD3 (EC 1.1.1.-) | NAD + 3-hydroxybenzyl alcohol ⇌ H+ + NADH + 3-hydroxybenzaldehyde | cytoplasm | 1.1.1.- | AAD3 or AAD4 or AAD10 or AAD14 or AAD15 or YPL088W | -
r_4177: Putative aryl-alcohol dehydrogenase AAD3 (EC 1.1.1.-) | NAD + 3-methylbenzyl alcohol ⇌ H+ + NADH + 3-methylbenzaldehyde | cytoplasm | 1.1.1.- | AAD3 or AAD4 or AAD10 or AAD14 or AAD15 or YPL088W | -
r_4178: Putative aryl-alcohol dehydrogenase AAD3 (EC 1.1.1.-) | NAD + 4-isopropylbenzyl alcohol ⇌ H+ + NADH + p-cumic aldehyde | cytoplasm | 1.1.1.- | AAD3 or AAD4 or AAD10 or AAD14 or AAD15 or YPL088W | -
r_4179: Putative aryl-alcohol dehydrogenase AAD3 (EC 1.1.1.-) | NAD + 4-methylbenzyl alcohol ⇌ H+ + NADH + 4-methylbenzaldehyde | cytoplasm | 1.1.1.- | AAD3 or AAD4 or AAD10 or AAD14 or AAD15 or YPL088W | -
r_4180: Benzyl alcohol:NAD+ oxidoreductase | NAD + benzyl alcohol ⇌ H+ + NADH + benzaldehyde | cytoplasm | 1.1.1.- | AAD3 or AAD4 or AAD10 or AAD14 or AAD15 or YPL088W | -

Genes: AAD3, AAD4, AAD10, AAD14, AAD15, YPL088W